One subsystem of iEC042_1314 (pascalaldo/bigg_models_data), a genome-scale metabolic model of an organism or community that the file does not name: 8 reactions and 10 genes.

- Isocitrate -> Succinate + Glyoxylate in the cytosol. Isocitrate lyase (EC 4.1.3.1), encoded by EC042_4377.
- Acetyl-CoA + H2O + Glyoxylate -> CoA + L-Malate + H+ in the cytosol. malate synthase (EC 2.3.3.9), encoded by EC042_4376 or EC042_3258.
- NAD+ + L-Malate -> Pyruvate + NADH + CO2 in the cytosol. malic enzyme (NAD) (EC 1.1.1.38, 1.1.1.39), encoded by EC042_1612.
- L-Malate + NADP+ -> Pyruvate + CO2 + NADPH in the cytosol. malic enzyme (NADP) (EC 1.1.1.40), encoded by EC042_2662.
- H2O + Diphosphate -> 2 Phosphate + H+ in the cytosol. inorganic diphosphatase (EC 3.6.1.1), encoded by EC042_2938 or EC042_4705 or EC042_2703.
- Inorganic triphosphate + H2O -> Phosphate + Diphosphate + H+ in the cytosol. inorganic triphosphatase (EC 3.6.1.25), encoded by EC042_2703 or EC042_2938.
- CO2 + Phosphoenolpyruvate + H2O -> Oxaloacetate + Phosphate + H+ in the cytosol. phosphoenolpyruvate carboxylase (EC 4.1.1.31), encoded by EC042_4331.
- ATP + Oxaloacetate -> ADP + CO2 + Phosphoenolpyruvate in the cytosol. phosphoenolpyruvate carboxykinase (EC 4.1.1.49), encoded by EC042_3664.

Subsystem: Anaplerotic Reactions